Biosynthesis of secondary metabolites - Methylosinus sp. 3S-1
KEGG pathway myss01110
Organism: Methylosinus sp. 3S-1 (Prokaryotes > Bacteria > Alphaproteobacteria > Methylosinus)
Projected from a reference pathway through KEGG orthologs, so not all of it need apply to this organism.
Only part of this genome's gene assignments is listed here.
Class: Pathway map

[Ornithine-ammonia cycle (module M00978, complete in this genome)]
1. Ammonia <=> L-Glutamine. Reaction R00253.
2. L-Glutamine <=> Carbamoyl phosphate. 2 ATP + L-Glutamine + HCO3- + H2O <=> 2 ADP + Orthophosphate + L-Glutamate + Carbamoyl phosphate (R00575, EC 6.3.5.5). Catalysed by carbamoyl-phosphate synthase large subunit: carB (Ms3S1_20860); carbamoyl-phosphate synthase small subunit: carA (Ms3S1_23570).
3. Carbamoyl phosphate <=> L-Citrulline. Carbamoyl phosphate + L-Ornithine <=> Orthophosphate + L-Citrulline (R01398, EC 2.1.3.3). Catalysed by ornithine carbamoyltransferase: argF (Ms3S1_25780).
4. L-Citrulline <=> N-(L-Arginino)succinate. Reaction R01954.
5. N-(L-Arginino)succinate <=> L-Arginine. N-(L-Arginino)succinate <=> Fumarate + L-Arginine (R01086, EC 4.3.2.1). Catalysed by argininosuccinate lyase: argH (Ms3S1_23560).
6. L-Arginine <=> CO2 + Ammonia. Reaction R13308.

[Heme biosynthesis, plants and bacteria, glutamate => heme (module M00121, partly present)]
1. L-Glutamate <=> L-Glutamyl-tRNA(Glu). tRNA(Glu) + L-Glutamate + ATP <=> L-Glutamyl-tRNA(Glu) + Diphosphate + AMP (R05578, EC 6.1.1.17). Catalysed by glutamyl-tRNA synthetase: gltX_1 (Ms3S1_09420), gltX_2 (Ms3S1_17910).
2. L-Glutamyl-tRNA(Glu) <=> (S)-4-Amino-5-oxopentanoate. Reaction R04109.
3. (S)-4-Amino-5-oxopentanoate <=> 5-Aminolevulinate. Reaction R02272.
4. 5-Aminolevulinate <=> Porphobilinogen. 2 5-Aminolevulinate <=> Porphobilinogen + 2 H2O (R00036, EC 4.2.1.24). Catalysed by porphobilinogen synthase: hemB (Ms3S1_02250).
5. Porphobilinogen <=> Hydroxymethylbilane. 4 Porphobilinogen + H2O <=> Hydroxymethylbilane + 4 Ammonia (R00084, EC 2.5.1.61). Catalysed by hydroxymethylbilane synthase: hemC (Ms3S1_12940).
6. Hydroxymethylbilane <=> Uroporphyrinogen III. Reaction R03165.
7. Uroporphyrinogen III <=> Coproporphyrinogen III. Uroporphyrinogen III <=> Coproporphyrinogen III + 4 CO2 (R03197, EC 4.1.1.37). Catalysed by uroporphyrinogen decarboxylase: hemE (Ms3S1_25230).
8. Coproporphyrinogen III <=> Protoporphyrinogen IX. Coproporphyrinogen III + 2 S-Adenosyl-L-methionine <=> Protoporphyrinogen IX + 2 CO2 + 2 L-Methionine + 2 5'-Deoxyadenosine (R06895, EC 1.3.98.3). Catalysed by oxygen-independent coproporphyrinogen III oxidase: hemN (Ms3S1_12470).
9. Protoporphyrinogen IX => Protoporphyrin. Reaction R03222 or R09489 or R12605.
10. Protoporphyrin <=> Heme. Reaction R00310.

[C5 isoprenoid biosynthesis, non-mevalonate pathway (module M00096, partly present)]
1. D-Glyceraldehyde 3-phosphate + Pyruvate <=> 1-Deoxy-D-xylulose 5-phosphate. Reaction R05636.
2. 1-Deoxy-D-xylulose 5-phosphate <=> 2-C-Methyl-D-erythritol 4-phosphate. 2-C-Methyl-D-erythritol 4-phosphate + NADP+ <=> 1-Deoxy-D-xylulose 5-phosphate + NADPH + H+ (R05688, EC 1.1.1.267). Catalysed by 1-deoxy-D-xylulose-5-phosphate reductoisomerase: dxr (Ms3S1_00900).
3. 2-C-Methyl-D-erythritol 4-phosphate <=> 4-(Cytidine 5'-diphospho)-2-C-methyl-D-erythritol. 2-C-Methyl-D-erythritol 4-phosphate + CTP <=> 4-(Cytidine 5'-diphospho)-2-C-methyl-D-erythritol + Diphosphate (R05633, EC 2.7.7.60). Catalysed by 2-C-methyl-D-erythritol 4-phosphate cytidylyltransferase / 2-C-methyl-D-erythritol 2,4-cyclodiphosphate synthase: Ms3S1_03360.
4. 4-(Cytidine 5'-diphospho)-2-C-methyl-D-erythritol <=> 2-Phospho-4-(cytidine 5'-diphospho)-2-C-methyl-D-erythritol. Reaction R05634.
5. 2-Phospho-4-(cytidine 5'-diphospho)-2-C-methyl-D-erythritol <=> 2-C-Methyl-D-erythritol 2,4-cyclodiphosphate. 2-Phospho-4-(cytidine 5'-diphospho)-2-C-methyl-D-erythritol <=> 2-C-Methyl-D-erythritol 2,4-cyclodiphosphate + CMP (R05637, EC 4.6.1.12). Catalysed by 2-C-methyl-D-erythritol 4-phosphate cytidylyltransferase / 2-C-methyl-D-erythritol 2,4-cyclodiphosphate synthase: Ms3S1_03360.
6. 2-C-Methyl-D-erythritol 2,4-cyclodiphosphate <=> 1-Hydroxy-2-methyl-2-butenyl 4-diphosphate. 2-C-Methyl-D-erythritol 2,4-cyclodiphosphate + 2 Reduced ferredoxin <=> 1-Hydroxy-2-methyl-2-butenyl 4-diphosphate + H2O + 2 Oxidized ferredoxin (R08689, EC 1.17.7.1). Catalysed by (E)-4-hydroxy-3-methylbut-2-enyl-diphosphate synthase: ispG (Ms3S1_24300). Alternatively: 1-Hydroxy-2-methyl-2-butenyl 4-diphosphate + H2O + Oxidized flavodoxin <=> 2-C-Methyl-D-erythritol 2,4-cyclodiphosphate + Reduced flavodoxin (R10859, EC 1.17.7.3). Catalysed by (E)-4-hydroxy-3-methylbut-2-enyl-diphosphate synthase: ispG.
7. 1-Hydroxy-2-methyl-2-butenyl 4-diphosphate <=> Isopentenyl diphosphate. Reaction R05884.
8. Isopentenyl diphosphate <=> Dimethylallyl diphosphate. Reaction R01123.

[Siroheme biosynthesis, glutamyl-tRNA => siroheme (module M00846, partly present)]
1. L-Glutamyl-tRNA(Glu) <=> (S)-4-Amino-5-oxopentanoate. Reaction R04109.
2. (S)-4-Amino-5-oxopentanoate <=> 5-Aminolevulinate. Reaction R02272.
3. 5-Aminolevulinate <=> Porphobilinogen. Reaction R00036 (hemB), as in step 4 of module M00121.
4. Porphobilinogen <=> Hydroxymethylbilane. Reaction R00084 (hemC), as in step 5 of module M00121.
5. Hydroxymethylbilane <=> Uroporphyrinogen III. Reaction R03165.
6. Uroporphyrinogen III <=> Precorrin 2. 2 S-Adenosyl-L-methionine + Uroporphyrinogen III <=> 2 S-Adenosyl-L-homocysteine + Precorrin 2 (R03194, EC 2.1.1.107). Catalysed by uroporphyrin-III C-methyltransferase / precorrin-2 dehydrogenase / sirohydrochlorin ferrochelatase: cysG (Ms3S1_41830).
7. Precorrin 2 <=> Sirohydrochlorin. Precorrin 2 + NAD+ <=> Sirohydrochlorin + NADH + H+ (R03947, EC 1.3.1.76). Catalysed by uroporphyrin-III C-methyltransferase / precorrin-2 dehydrogenase / sirohydrochlorin ferrochelatase: cysG.
8. Sirohydrochlorin <=> Siroheme. Siroheme + 2 H+ <=> Fe2+ + Sirohydrochlorin (R02864, EC 4.99.1.4). Catalysed by uroporphyrin-III C-methyltransferase / precorrin-2 dehydrogenase / sirohydrochlorin ferrochelatase: cysG.

[Further reactions]
  Pyruvate <=> (S)-2-Acetolactate. (S)-2-Acetolactate + CO2 <=> 2 Pyruvate (R00226, EC 2.2.1.6). Catalysed by acetolactate synthase I/III small subunit: ilvN (Ms3S1_13570).
  2-Oxobutanoate <=> (S)-2-Aceto-2-hydroxybutanoate. Pyruvate + 2-Oxobutanoate <=> (S)-2-Aceto-2-hydroxybutanoate + CO2 (R08648, EC 2.2.1.6). Catalysed by acetolactate synthase I/III small subunit: ilvN.
  3-(Imidazol-4-yl)-2-oxopropyl phosphate <=> L-Histidinol phosphate. L-Histidinol phosphate + 2-Oxoglutarate <=> 3-(Imidazol-4-yl)-2-oxopropyl phosphate + L-Glutamate (R03243, EC 2.6.1.9). Catalysed by histidinol-phosphate aminotransferase: hisC_1 (Ms3S1_14220), hisC_2 (Ms3S1_17600).
  L-Histidinol phosphate <=> L-Histidinol. L-Histidinol phosphate + H2O <=> L-Histidinol + Orthophosphate (R03013, EC 3.1.3.15). Catalysed by histidinol-phosphatase: hisN (Ms3S1_01900).
  L-Histidinol <=> L-Histidinal. L-Histidinol + NAD+ <=> L-Histidinal + NADH + H+ (R03012, EC 1.1.1.23). Catalysed by histidinol dehydrogenase: hisD (Ms3S1_01190).
  L-Histidinal <=> L-Histidine. L-Histidinal + H2O + NAD+ <=> L-Histidine + NADH + H+ (R01163, EC 1.1.1.23). Catalysed by histidinol dehydrogenase: hisD.
  Glycine <=> Ammonia. Glycine + Tetrahydrofolate + NAD+ <=> 5,10-Methylenetetrahydrofolate + Ammonia + CO2 + NADH + H+ (R01221, EC 1.4.1.27). Catalysed by dihydrolipoyl dehydrogenase: lpdA_1 (Ms3S1_13670), lpdA_2 (Ms3S1_23900); glycine cleavage system T protein (aminomethyltransferase): gcvT (Ms3S1_26390).
  GTP <=> 2,5-Diamino-6-(5-phospho-D-ribosylamino)pyrimidin-4(3H)-one. GTP + 4 H2O <=> Formate + 2,5-Diamino-6-(5-phospho-D-ribosylamino)pyrimidin-4(3H)-one + 2 Orthophosphate (R00425, EC 3.5.4.25). Catalysed by GTP cyclohydrolase II: ribA (Ms3S1_p10250); 3,4-dihydroxy 2-butanone 4-phosphate synthase / GTP cyclohydrolase II: ribB (Ms3S1_35730).
  D-Ribulose 5-phosphate <=> L-3,4-Dihydroxybutan-2-one 4-phosphate. D-Ribulose 5-phosphate <=> L-3,4-Dihydroxybutan-2-one 4-phosphate + Formate (R07281, EC 4.1.99.12). Catalysed by 3,4-dihydroxy 2-butanone 4-phosphate synthase / GTP cyclohydrolase II: ribB.
  5-Amino-6-(1-D-ribitylamino)uracil + L-3,4-Dihydroxybutan-2-one 4-phosphate <=> 6,7-Dimethyl-8-(D-ribityl)lumazine. 5-Amino-6-(1-D-ribitylamino)uracil + L-3,4-Dihydroxybutan-2-one 4-phosphate <=> 6,7-Dimethyl-8-(D-ribityl)lumazine + 2 H2O + Orthophosphate (R04457, EC 2.5.1.78). Catalysed by 6,7-dimethyl-8-ribityllumazine synthase: ribH (Ms3S1_38520).
  Glycine <=> 5-Aminolevulinate. Succinyl-CoA + Glycine <=> 5-Aminolevulinate + CoA + CO2 (R00830, EC 2.3.1.37). Catalysed by 5-aminolevulinate synthase: hemA (Ms3S1_37890).
  L-Methionine <=> S-Adenosyl-L-methionine. Orthophosphate + Diphosphate + S-Adenosyl-L-methionine <=> ATP + L-Methionine + H2O (R00177, EC 2.5.1.6). Catalysed by S-adenosylmethionine synthetase: metK (Ms3S1_09620).
  (2S,4S)-4-Hydroxy-2,3,4,5-tetrahydrodipicolinate <=> 2,3,4,5-Tetrahydrodipicolinate. 2,3,4,5-Tetrahydrodipicolinate + NAD+ + H2O <=> (2S,4S)-4-Hydroxy-2,3,4,5-tetrahydrodipicolinate + NADH + H+ (R04198, EC 1.17.1.8). Catalysed by 4-hydroxy-tetrahydrodipicolinate reductase: dapB (Ms3S1_41880).
  (2S,4S)-4-Hydroxy-2,3,4,5-tetrahydrodipicolinate <=> 2,3,4,5-Tetrahydrodipicolinate. 2,3,4,5-Tetrahydrodipicolinate + NADP+ + H2O <=> (2S,4S)-4-Hydroxy-2,3,4,5-tetrahydrodipicolinate + NADPH + H+ (R04199, EC 1.17.1.8). Catalysed by 4-hydroxy-tetrahydrodipicolinate reductase: dapB.
  LL-2,6-Diaminoheptanedioate <=> meso-2,6-Diaminoheptanedioate (R02735, EC 5.1.1.7). Catalysed by diaminopimelate epimerase: dapF (Ms3S1_00450).
  3-Dehydroquinate <=> 3-Dehydroshikimate. 3-Dehydroquinate <=> 3-Dehydroshikimate + H2O (R03084, EC 4.2.1.10). Catalysed by 3-dehydroquinate dehydratase II: aroQ (Ms3S1_09970).
  L-Serine <=> O-Acetyl-L-serine. L-Serine + Acetyl-CoA <=> O-Acetyl-L-serine + CoA (R00586, EC 2.3.1.30). Catalysed by serine O-acetyltransferase: cysE_1 (Ms3S1_00490), cysE_2 (Ms3S1_17220), Ms3S1_22590, cysE_3 (Ms3S1_24480).
  Chorismate <=> Anthranilate. Chorismate + Ammonia <=> Anthranilate + Pyruvate + H2O (R00985, EC 4.1.3.27). Catalysed by anthranilate synthase component I: trpE (Ms3S1_40020).
  Chorismate <=> Anthranilate. Chorismate + L-Glutamine <=> Anthranilate + Pyruvate + L-Glutamate (R00986, EC 4.1.3.27). Catalysed by anthranilate synthase component I: trpE.
  2-Dehydropantoate <=> (R)-Pantoate. (R)-Pantoate + NADP+ <=> 2-Dehydropantoate + NADPH + H+ (R02472, EC 1.1.1.169). Catalysed by 2-dehydropantoate 2-reductase: panE (Ms3S1_02320).
  (R)-Pantoate + beta-Alanine <=> Pantothenate. ATP + (R)-Pantoate + beta-Alanine <=> AMP + Diphosphate + Pantothenate (R02473, EC 6.3.2.1). Catalysed by pantoate--beta-alanine ligase: panC (Ms3S1_09160).
  dTDP-glucose <=> dTDP-4-oxo-6-deoxy-D-glucose. dTDP-glucose <=> dTDP-4-oxo-6-deoxy-D-glucose + H2O (R06513, EC 4.2.1.46). Catalysed by dTDP-glucose 4,6-dehydratase: rffG (Ms3S1_12390).
  Phenylpyruvate <=> L-Phenylalanine. L-Phenylalanine + 2-Oxoglutarate <=> Phenylpyruvate + L-Glutamate (R00694, EC 2.6.1.9). Catalysed by histidinol-phosphate aminotransferase: hisC_1, hisC_2.
  alpha-Isopropylmalate <=> 2-Isopropylmaleate. alpha-Isopropylmalate <=> 2-Isopropylmaleate + H2O (R03968, EC 4.2.1.33). Catalysed by 3-isopropylmalate/(R)-2-methylmalate dehydratase small subunit: leuD (Ms3S1_26240).
  (2R,3S)-3-Isopropylmalate <=> 2-Isopropylmaleate. (2R,3S)-3-Isopropylmalate <=> 2-Isopropylmaleate + H2O (R04001, EC 4.2.1.33). Catalysed by 3-isopropylmalate/(R)-2-methylmalate dehydratase small subunit: leuD.
  (2R,3S)-3-Isopropylmalate <=> (2S)-2-Isopropyl-3-oxosuccinate. (2R,3S)-3-Isopropylmalate + NAD+ <=> (2S)-2-Isopropyl-3-oxosuccinate + NADH + H+ (R04426, EC 1.1.1.85). Catalysed by 3-isopropylmalate dehydrogenase: leuB (Ms3S1_37350).
  Acetyl-CoA <=> Malonyl-CoA. ATP + Acetyl-CoA + HCO3- <=> ADP + Orthophosphate + Malonyl-CoA (R00742, EC 6.4.1.2). Catalysed by acetyl-CoA carboxylase, biotin carboxylase subunit: accC (Ms3S1_09950); acetyl-CoA carboxylase carboxyl transferase subunit beta: accD (Ms3S1_30340).
  Acetate <=> Acetyl-CoA. ATP + Acetate + CoA <=> AMP + Diphosphate + Acetyl-CoA (R00235, EC 6.2.1.1). Catalysed by acetyl-CoA synthetase: acs (Ms3S1_27270).
  Malonyl-CoA <=> Dodecanoyl-[acyl-carrier protein]. Malonyl-CoA + Acetyl-CoA <=> Dodecanoyl-[acyl-carrier protein] (R11671). Catalysed by enoyl-[acyl-carrier protein] reductase I: fabI_1 (Ms3S1_18520), fabI_2 (Ms3S1_33150).
  Pyruvate <=> Acetyl-CoA. Pyruvate + CoA + NAD+ <=> Acetyl-CoA + CO2 + NADH + H+ (R00209, EC 1.2.1.104). Catalysed by dihydrolipoyl dehydrogenase: lpdA_1, lpdA_2.
  Sinapyl alcohol <=> Syringyl lignin (R03919, EC 1.11.1.21). Catalysed by catalase-peroxidase: katG (Ms3S1_19470).
  L-Tyrosine <=> 3-(4-Hydroxyphenyl)pyruvate. L-Tyrosine + 2-Oxoglutarate <=> 3-(4-Hydroxyphenyl)pyruvate + L-Glutamate (R00734, EC 2.6.1.9). Catalysed by histidinol-phosphate aminotransferase: hisC_1, hisC_2.
  Coniferyl alcohol <=> Guaiacyl lignin (R02596, EC 1.11.1.21). Catalysed by catalase-peroxidase: katG.
  4-Coumaryl alcohol <=> p-Hydroxyphenyl lignin (R04007, EC 1.11.1.21). Catalysed by catalase-peroxidase: katG.
  2-Oxoglutarate <=> Succinyl-CoA. 2-Oxoglutarate + CoA + NAD+ <=> Succinyl-CoA + CO2 + NADH + H+ (R08549, EC 1.2.1.105). Catalysed by dihydrolipoyl dehydrogenase: lpdA_1, lpdA_2; 2-oxoglutarate dehydrogenase E2 component (dihydrolipoamide succinyltransferase): odhB (Ms3S1_32270).
  L-Glutamate <=> 2-Oxoglutarate. 2 L-Glutamate + NADP+ <=> L-Glutamine + 2-Oxoglutarate + NADPH + H+ (R00114, EC 1.4.1.13). Catalysed by glutamate synthase (NADPH) large chain: gltB (Ms3S1_05250).
  L-Glutamate <=> L-Glutamyl 5-phosphate. ATP + L-Glutamate <=> ADP + L-Glutamyl 5-phosphate (R00239, EC 2.7.2.11). Catalysed by glutamate 5-kinase: proB (Ms3S1_04420).
  N-Acetyl-L-glutamate <=> N-Acetyl-L-glutamate 5-phosphate. ATP + N-Acetyl-L-glutamate <=> ADP + N-Acetyl-L-glutamate 5-phosphate (R02649, EC 2.7.2.8). Catalysed by acetylglutamate kinase: argB (Ms3S1_17130).
  Uroporphyrinogen I <=> Coproporphyrinogen I. Uroporphyrinogen I <=> Coproporphyrinogen I + 4 CO2 (R04972, EC 4.1.1.37). Catalysed by uroporphyrinogen decarboxylase: hemE.
  L-Serine <=> O-Phospho-L-serine. O-Phospho-L-serine + H2O <=> L-Serine + Orthophosphate (R00582, EC 3.1.3.3). Catalysed by phosphoserine phosphatase: serB (Ms3S1_36700).
  L-Cystathionine <=> L-Homocysteine. L-Cystathionine + H2O <=> L-Homocysteine + Ammonia + Pyruvate (R01286, EC 4.4.1.13). Catalysed by cysteine-S-conjugate beta-lyase: metC (Ms3S1_00360).
  Ammonia <=> L-Glutamine. L-Glutamine + H2O <=> L-Glutamate + Ammonia (R00256, EC 3.5.1.2, 6.3.5.5). Catalysed by carbamoyl-phosphate synthase large subunit: carB; carbamoyl-phosphate synthase small subunit: carA; phosphoribosylformylglycinamidine synthase subunit PurQ / glutaminase: purQ (Ms3S1_22500).
  L-Proline <=> (S)-1-Pyrroline-5-carboxylate. L-Proline + Quinone <=> (S)-1-Pyrroline-5-carboxylate + Hydroquinone (R01253, EC 1.5.5.2). Catalysed by RHH-type transcriptional regulator, proline utilization regulon repressor / proline dehydrogenase / delta 1-pyrroline-5-carboxylate dehydrogenase: putA (Ms3S1_25600).
  ATP + Glycerol <=> ADP + sn-Glycerol 3-phosphate (R00847, EC 2.7.1.30). Catalysed by glycerol kinase: glpK (Ms3S1_24340).
  Phosphatidylcholine <=> 1,2-Diacyl-sn-glycerol. Phosphatidylcholine + H2O <=> 1,2-Diacyl-sn-glycerol + Choline phosphate (R01312, EC 3.1.4.3). Catalysed by phospholipase C: Ms3S1_09500.
  Phosphatidylethanolamine <=> 1,2-Diacyl-sn-glycerol. Phosphatidylethanolamine + H2O <=> 1,2-Diacyl-sn-glycerol + Ethanolamine phosphate (R02052, EC 3.1.4.3). Catalysed by phospholipase C: Ms3S1_09500.
  ADP <=> ATP. ATP + NDP <=> ADP + Nucleoside triphosphate (R00331, EC 2.7.4.6). Catalysed by nucleoside-diphosphate kinase: ndk (Ms3S1_02700).
  N-Acetyl-L-glutamate 5-semialdehyde <=> N-Acetyl-L-glutamate 5-phosphate. N-Acetyl-L-glutamate 5-semialdehyde + Orthophosphate + NADP+ <=> N-Acetyl-L-glutamate 5-phosphate + NADPH + H+ (R03443, EC 1.2.1.38). Catalysed by N-acetyl-gamma-glutamyl-phosphate reductase: argC (Ms3S1_39560).
  L-Ornithine <=> Putrescine. L-Ornithine <=> Putrescine + CO2 (R00670, EC 4.1.1.17). Catalysed by ornithine decarboxylase: Ms3S1_13320.
  sn-Glycerol 3-phosphate <=> Glycerone phosphate. sn-Glycerol 3-phosphate + FAD <=> Glycerone phosphate + FADH2 (R00848, EC 1.1.5.3). Catalysed by glycerol-3-phosphate dehydrogenase: glpD (Ms3S1_21560).
  D-Glyceraldehyde 3-phosphate <=> Glycerone phosphate (R01015, EC 5.3.1.1). Catalysed by triosephosphate isomerase (TIM): tpiA (Ms3S1_02690).
  D-Glyceraldehyde 3-phosphate <=> 3-Phospho-D-glyceroyl phosphate. D-Glyceraldehyde 3-phosphate + Orthophosphate + NAD+ <=> 3-Phospho-D-glyceroyl phosphate + NADH + H+ (R01061, EC 1.2.1.12). Catalysed by glyceraldehyde 3-phosphate dehydrogenase (phosphorylating): gap (Ms3S1_23430).
  D-Ribose 5-phosphate <=> D-Ribulose 5-phosphate (R01056, EC 5.3.1.6). Catalysed by ribose 5-phosphate isomerase A: rpiA (Ms3S1_28050).
  2-Oxoadipate <=> Glutaryl-CoA. 2-Oxoadipate + CoA + NAD+ <=> Glutaryl-CoA + CO2 + NADH + H+ (R01933, EC 1.2.1.-). Catalysed by dihydrolipoyl dehydrogenase: lpdA_1, lpdA_2; 2-oxoglutarate dehydrogenase E2 component (dihydrolipoamide succinyltransferase): odhB.
  (S)-Malate <=> Fumarate. (S)-Malate <=> Fumarate + H2O (R01082, EC 4.2.1.2). Catalysed by fumarate hydratase, class II: fumC (Ms3S1_26150).
  Succinate <=> Succinyl-CoA. ATP + Succinate + CoA <=> ADP + Orthophosphate + Succinyl-CoA (R00405, EC 6.2.1.5). Catalysed by succinyl-CoA synthetase alpha subunit: sucD_2 (Ms3S1_32250); succinyl-CoA synthetase beta subunit: sucC (Ms3S1_37400).
  IMP <=> 1-(5'-Phosphoribosyl)-5-formamido-4-imidazolecarboxamide. IMP + H2O <=> 1-(5'-Phosphoribosyl)-5-formamido-4-imidazolecarboxamide (R01127, EC 3.5.4.10). Catalysed by phosphoribosylaminoimidazolecarboxamide formyltransferase / IMP cyclohydrolase: purH (Ms3S1_03500).
  Xanthosine 5'-phosphate <=> Xanthine. Xanthosine 5'-phosphate + Diphosphate <=> Xanthine + 5-Phospho-alpha-D-ribose 1-diphosphate (R02142, EC 2.4.2.22). Catalysed by xanthine phosphoribosyltransferase: gpt (Ms3S1_07830).
  Xanthosine 5'-phosphate <=> Xanthosine. Xanthosine 5'-phosphate + H2O <=> Xanthosine + Orthophosphate (R02719, EC 3.1.3.5). Catalysed by 5'/3'-nucleotidase: surE (Ms3S1_04360).
  Sulfate <=> Adenylyl sulfate. ATP + Sulfate <=> Diphosphate + Adenylyl sulfate (R00529, EC 2.7.7.4). Catalysed by sulfate adenylyltransferase subunit 2: cysD_1 (Ms3S1_00690), cysD_2 (Ms3S1_35660).
  5-Phosphoribosylamine <=> 5-Phospho-alpha-D-ribose 1-diphosphate. 5-Phosphoribosylamine + Diphosphate + L-Glutamate <=> L-Glutamine + 5-Phospho-alpha-D-ribose 1-diphosphate + H2O (R01072, EC 2.4.2.14). Catalysed by amidophosphoribosyltransferase: purF (Ms3S1_07500).
  5'-Phosphoribosyl-N-formylglycinamide <=> 2-(Formamido)-N1-(5'-phosphoribosyl)acetamidine. ATP + 5'-Phosphoribosyl-N-formylglycinamide + L-Glutamine + H2O <=> ADP + Orthophosphate + 2-(Formamido)-N1-(5'-phosphoribosyl)acetamidine + L-Glutamate (R04463, EC 6.3.5.3). Catalysed by phosphoribosylformylglycinamidine synthase subunit PurS: purS (Ms3S1_22510); phosphoribosylformylglycinamidine synthase subunit PurQ / glutaminase: purQ; phosphoribosylformylglycinamidine synthase subunit PurL: purL (Ms3S1_23500).
  2-(Formamido)-N1-(5'-phosphoribosyl)acetamidine <=> Aminoimidazole ribotide. ATP + 2-(Formamido)-N1-(5'-phosphoribosyl)acetamidine <=> ADP + Orthophosphate + Aminoimidazole ribotide (R04208, EC 6.3.3.1). Catalysed by phosphoribosylformylglycinamidine cyclo-ligase: purM (Ms3S1_02740).
  1-(5'-Phosphoribosyl)-5-amino-4-(N-succinocarboxamide)-imidazole <=> 1-(5'-Phosphoribosyl)-5-amino-4-imidazolecarboxamide. 1-(5'-Phosphoribosyl)-5-amino-4-(N-succinocarboxamide)-imidazole <=> Fumarate + 1-(5'-Phosphoribosyl)-5-amino-4-imidazolecarboxamide (R04559, EC 4.3.2.2). Catalysed by adenylosuccinate lyase: purB (Ms3S1_33090).
  1-(5'-Phosphoribosyl)-5-amino-4-imidazolecarboxamide <=> 1-(5'-Phosphoribosyl)-5-formamido-4-imidazolecarboxamide. 10-Formyltetrahydrofolate + 1-(5'-Phosphoribosyl)-5-amino-4-imidazolecarboxamide <=> Tetrahydrofolate + 1-(5'-Phosphoribosyl)-5-formamido-4-imidazolecarboxamide (R04560, EC 2.1.2.3). Catalysed by phosphoribosylaminoimidazolecarboxamide formyltransferase / IMP cyclohydrolase: purH.
  (S)-3-Methyl-2-oxopentanoic acid + Enzyme N6-(lipoyl)lysine <=> [Dihydrolipoyllysine-residue (2-methylpropanoyl)transferase] S-(2-methylbutanoyl)dihydrolipoyllysine + CO2 (R04225, EC 1.2.4.4). Catalysed by 2-oxoisovalerate dehydrogenase E1 component subunit alpha: pdhA_2 (Ms3S1_13390).
  Enzyme N6-(dihydrolipoyl)lysine + NAD+ <=> Enzyme N6-(lipoyl)lysine + NADH + H+ (R07618, EC 1.8.1.4). Catalysed by dihydrolipoyl dehydrogenase: lpdA_1, lpdA_2.

[Other genes on the map]
  ppdK (Ms3S1_08960): pyruvate, orthophosphate dikinase [K01006; EC 2.7.9.1]
  pvdA (Ms3S1_16600): L-ornithine N5-monooxygenase [K10531; EC 1.14.13.195, 1.14.13.196]
  pvdA (Ms3S1_p21270): L-ornithine N5-monooxygenase [K10531; EC 1.14.13.195, 1.14.13.196]

[Modules complete in this genome]
  Histidine biosynthesis, PRPP => histidine (M00026)
  Ornithine-ammonia cycle (M00978)
